One subsystem of bin39.mdl (vicru93/Community-scale-metabolic-modelling-in-AD), a genome-scale metabolic model of an organism or community that the file does not name: 31 reactions and 13 genes.
The model file names no subsystems; reactions are grouped by the subsystem or pathway that their identifiers have in BiGG, VMH, KEGG or MetaCyc, so a group may be only a fragment of its pathway.

1. 1-tetradecanoyl-sn-glycerol 3-phosphate O-acyltransferase (n-C14:0), EC 2.3.1.51
   H+ + Myristoyl-ACP + 1-tetradecanoyl-sn-glycerol 3-phosphate → ACP + 1,2-ditetradecanoyl-sn-glycerol 3-phosphate  (cytosol)
   Genes: bin39.fa_assembly.RAST.CDS.2696

2. diacylglycerol kinase (n-C14:1), EC 2.7.1.107
   ATP + 1,2-Diacyl-sn-glycerol ditetradec-7-enoyl → ADP + 1,2-ditetradec-7-enoyl-sn-glycerol 3-phosphate  (cytosol)
   Genes: bin39.fa_assembly.RAST.CDS.2190_mRNA and bin39.fa_assembly.RAST.CDS.2190

3. Glycerophosphodiester phosphodiesterase (Glycerophosphoglycerol), EC 3.1.4.46
   H2O + Glycerophosphoglycerol → H+ + Glycerol-3-phosphate + Glycerol  (cytosol)
   Genes: bin39.fa_assembly.RAST.CDS.1335 and bin39.fa_assembly.RAST.CDS.1335_mRNA

4. sn-Glycerol-3-phosphate:NADP+ 2-oxidoreductase, EC 1.1.1.94
   NADP + Glycerol-3-phosphate ⇌ NADPH + H+ + Glycerone-phosphate  (cytosol)
   Genes: bin39.fa_assembly.RAST.CDS.2795_mRNA and bin39.fa_assembly.RAST.CDS.3664 and bin39.fa_assembly.RAST.CDS.3664_mRNA and bin39.fa_assembly.RAST.CDS.2795

5. sn-Glycerol-3-phosphate:NAD+ 2-oxidoreductase, EC 1.1.1.94, 1.1.1.8
   NAD + Glycerol-3-phosphate ⇌ NADH + H+ + Glycerone-phosphate  (cytosol)
   Genes: bin39.fa_assembly.RAST.CDS.2795_mRNA and bin39.fa_assembly.RAST.CDS.3664 and bin39.fa_assembly.RAST.CDS.3664_mRNA and bin39.fa_assembly.RAST.CDS.2795

6. Phosphatidylglycerol synthase (n-C16:0), EC 2.7.8.5
   Glycerol-3-phosphate + CDP-1,2-dihexadecanoylglycerol ⇌ CMP + Phosphatidylglycerophosphate dihexadecanoyl  (cytosol)
   Genes: bin39.fa_assembly.RAST.CDS.497 and bin39.fa_assembly.RAST.CDS.497_mRNA and bin39.fa_assembly.RAST.CDS.1754 and bin39.fa_assembly.RAST.CDS.1754_mRNA

7. Phosphatidylglycerol synthase (n-C18:1), EC 2.7.8.5
   Glycerol-3-phosphate + CDP-1,2-dioctadec-11-enoylglycerol ⇌ CMP + Phosphatidylglycerophosphate dioctadec-11-enoyl  (cytosol)
   Genes: bin39.fa_assembly.RAST.CDS.497 and bin39.fa_assembly.RAST.CDS.497_mRNA and bin39.fa_assembly.RAST.CDS.1754 and bin39.fa_assembly.RAST.CDS.1754_mRNA

8. Phosphatidylglycerol synthase (n-C18:0), EC 2.7.8.5
   Glycerol-3-phosphate + CDP-1,2-dioctadecanoylglycerol ⇌ CMP + Phosphatidylglycerophosphate dioctadecanoyl  (cytosol)
   Genes: bin39.fa_assembly.RAST.CDS.497 and bin39.fa_assembly.RAST.CDS.497_mRNA and bin39.fa_assembly.RAST.CDS.1754 and bin39.fa_assembly.RAST.CDS.1754_mRNA

9. phosphatidylglycerol phosphate phosphatase (n-C18:0), EC 3.1.3.27
   H2O + Phosphatidylglycerophosphate dioctadecanoyl → Phosphate + H+ + Phosphatidylglycerol dioctadecanoyl  (cytosol)

10. Phosphatidylglycerol synthase (n-C14:1), EC 2.7.8.5
   Glycerol-3-phosphate + CDP-1,2-ditetradec-7-enoylglycerol ⇌ CMP + Phosphatidylglycerophosphate ditetradec-7-enoyl  (cytosol)
   Genes: bin39.fa_assembly.RAST.CDS.497 and bin39.fa_assembly.RAST.CDS.497_mRNA and bin39.fa_assembly.RAST.CDS.1754 and bin39.fa_assembly.RAST.CDS.1754_mRNA

11. Glycerophosphodiester phosphodiesterase (Glycerophosphoserine), EC 3.1.4.46
   H2O + Glycerophosphoserine ⇌ L-Serine + H+ + Glycerol-3-phosphate  (cytosol)
   Genes: bin39.fa_assembly.RAST.CDS.1335 and bin39.fa_assembly.RAST.CDS.1335_mRNA

12. Phosphatidylserine syntase (n-C18:0), EC 2.7.8.8
   L-Serine + CDP-1,2-dioctadecanoylglycerol → CMP + 2 H+ + phosphatidylserine dioctadecanoyl  (cytosol)

13. Phosphatidylserine decarboxylase (n-C18:0), EC 4.1.1.65
   phosphatidylserine dioctadecanoyl + 2 H+ → CO2 + phosphatidylethanolamine dioctadecanoyl  (cytosol)

14. Phosphatidylglycerol synthase (n-C14:0), EC 2.7.8.5
   Glycerol-3-phosphate + CDP-1,2-ditetradecanoylglycerol ⇌ CMP + Phosphatidylglycerophosphate ditetradecanoyl  (cytosol)
   Genes: bin39.fa_assembly.RAST.CDS.497 and bin39.fa_assembly.RAST.CDS.497_mRNA and bin39.fa_assembly.RAST.CDS.1754 and bin39.fa_assembly.RAST.CDS.1754_mRNA

15. Phosphatidylglycerol synthase (n-C12:0), EC 2.7.8.5
   Glycerol-3-phosphate + CDP-1,2-didodecanoylglycerol ⇌ CMP + Phosphatidylglycerophosphate didodecanoyl  (cytosol)
   Genes: bin39.fa_assembly.RAST.CDS.497 and bin39.fa_assembly.RAST.CDS.497_mRNA and bin39.fa_assembly.RAST.CDS.1754 and bin39.fa_assembly.RAST.CDS.1754_mRNA

16. Phosphatidylglycerol synthase (n-C16:1), EC 2.7.8.5
   Glycerol-3-phosphate + CDP-1,2-dihexadec-9-enoylglycerol ⇌ CMP + Phosphatidylglycerophosphate dihexadec-9-enoyl  (cytosol)
   Genes: bin39.fa_assembly.RAST.CDS.497 and bin39.fa_assembly.RAST.CDS.497_mRNA and bin39.fa_assembly.RAST.CDS.1754 and bin39.fa_assembly.RAST.CDS.1754_mRNA

17. 1-tetradecanoyl-sn-glycerol 3-phosphate O-acyltransferase (n-C12:0), EC 2.3.1.51
   H+ + Dodecanoyl-ACP + 1-dodecanoyl-sn-glycerol 3-phosphate → ACP + 1,2-didodecanoyl-sn-glycerol 3-phosphate  (cytosol)
   Genes: bin39.fa_assembly.RAST.CDS.2696

18. sn-Glycero-3-phosphocholine glycerophosphohydrolase, EC 3.1.4.2, 3.1.4.46
   H2O + Glycerophosphocholine → H+ + Glycerol-3-phosphate + Choline  (cytosol)
   Genes: bin39.fa_assembly.RAST.CDS.1335 and bin39.fa_assembly.RAST.CDS.1335_mRNA

19. diacylglycerol kinase (n-C18:1), EC 2.7.1.107
   ATP + 1,2-Diacyl-sn-glycerol dioctadec-11-enoyl ⇌ ADP + 1,2-dioctadec-11-enoyl-sn-glycerol 3-phosphate  (cytosol)
   Genes: bin39.fa_assembly.RAST.CDS.2190_mRNA and bin39.fa_assembly.RAST.CDS.2190

20. diacylglycerol kinase (n-C16:0), EC 2.7.1.107
   ATP + 1,2-Diacyl-sn-glycerol dihexadecanoyl → ADP + 1,2-dihexadecanoyl-sn-glycerol 3-phosphate  (cytosol)
   Genes: bin39.fa_assembly.RAST.CDS.2190_mRNA and bin39.fa_assembly.RAST.CDS.2190

21. 1-hexadecanoyl-sn-glycerol 3-phosphate O-acyltransferase (n-C16:0), EC 2.3.1.51
   H+ + Palmitoyl-ACP + 1-hexadecanoyl-sn-glycerol 3-phosphate → ACP + 1,2-dihexadecanoyl-sn-glycerol 3-phosphate  (cytosol)
   Genes: bin39.fa_assembly.RAST.CDS.2696

22. 1-tetradec-7-enoyl-sn-glycerol 3-phosphate O-acyltransferase (n-C14:1), EC 2.3.1.51
   H+ + Tetradecenoyl-ACP + 1-tetradec-7-enoyl-sn-glycerol 3-phosphate → ACP + 1,2-ditetradec-7-enoyl-sn-glycerol 3-phosphate  (cytosol)
   Genes: bin39.fa_assembly.RAST.CDS.2696

23. diacylglycerol kinase (n-C18:0), EC 2.7.1.107
   ATP + 1,2-Diacyl-sn-glycerol dioctadecanoyl → ADP + 1,2-dioctadecanoyl-sn-glycerol 3-phosphate  (cytosol)
   Genes: bin39.fa_assembly.RAST.CDS.2190_mRNA and bin39.fa_assembly.RAST.CDS.2190

24. CDP-diacylglycerol synthetase (n-C18:0), EC 2.7.7.41
   CTP + 1,2-dioctadecanoyl-sn-glycerol 3-phosphate → PPi + H+ + CDP-1,2-dioctadecanoylglycerol  (cytosol)

25. 1-octadec-7-enoyl-sn-glycerol 3-phosphate O-acyltransferase (n-C18:1), EC 2.3.1.51
   H+ + Octadecenoyl-ACP + 1-octadec-11-enoyl-sn-glycerol 3-phosphate → ACP + 1,2-dioctadec-11-enoyl-sn-glycerol 3-phosphate  (cytosol)
   Genes: bin39.fa_assembly.RAST.CDS.2696

26. sn-Glycero-3-phosphoethanolamine glycerophosphohydrolase, EC 3.1.4.2, 3.1.4.46
   H2O + Glycerophosphoethanolamine → H+ + Glycerol-3-phosphate + Aminoethanol  (cytosol)
   Genes: bin39.fa_assembly.RAST.CDS.1335 and bin39.fa_assembly.RAST.CDS.1335_mRNA

27. 1-octadecanoyl-sn-glycerol 3-phosphate O-acyltransferase (n-C18:0), EC 2.3.1.51
   2 H+ + Octadecanoyl-ACP + 1-octadecanoyl-sn-glycerol 3-phosphate → ACP + 1,2-dioctadecanoyl-sn-glycerol 3-phosphate  (cytosol)
   Genes: bin39.fa_assembly.RAST.CDS.2696

28. 1-hexadec-7-enoyl-sn-glycerol 3-phosphate O-acyltransferase (n-C16:1), EC 2.3.1.51
   H+ + Hexadecenoyl-ACP + 1-hexadec-9-enoyl-sn-glycerol 3-phosphate → ACP + 1,2-dihexadec-9-enoyl-sn-glycerol 3-phosphate  (cytosol)
   Genes: bin39.fa_assembly.RAST.CDS.2696

29. diacylglycerol kinase (n-C12:0), EC 2.7.1.107
   ATP + 1,2-Diacyl-sn-glycerol didodecanoyl → ADP + 1,2-didodecanoyl-sn-glycerol 3-phosphate  (cytosol)
   Genes: bin39.fa_assembly.RAST.CDS.2190_mRNA and bin39.fa_assembly.RAST.CDS.2190

30. diacylglycerol kinase (n-C14:0), EC 2.7.1.107
   ATP + 1,2-Diacyl-sn-glycerol ditetradecanoyl → ADP + 1,2-ditetradecanoyl-sn-glycerol 3-phosphate  (cytosol)
   Genes: bin39.fa_assembly.RAST.CDS.2190_mRNA and bin39.fa_assembly.RAST.CDS.2190

31. diacylglycerol kinase (n-C16:1), EC 2.7.1.107
   ATP + 1,2-Diacyl-sn-glycerol dihexadec-9-enoyl → ADP + 1,2-dihexadec-9-enoyl-sn-glycerol 3-phosphate  (cytosol)
   Genes: bin39.fa_assembly.RAST.CDS.2190_mRNA and bin39.fa_assembly.RAST.CDS.2190

Genes: bin39.fa_assembly.RAST.CDS.2696, bin39.fa_assembly.RAST.CDS.2190_mRNA, bin39.fa_assembly.RAST.CDS.2190, bin39.fa_assembly.RAST.CDS.1335, bin39.fa_assembly.RAST.CDS.1335_mRNA, bin39.fa_assembly.RAST.CDS.2795_mRNA, bin39.fa_assembly.RAST.CDS.3664, bin39.fa_assembly.RAST.CDS.3664_mRNA, bin39.fa_assembly.RAST.CDS.2795, bin39.fa_assembly.RAST.CDS.497, bin39.fa_assembly.RAST.CDS.497_mRNA, bin39.fa_assembly.RAST.CDS.1754, bin39.fa_assembly.RAST.CDS.1754_mRNA

Subsystem: Glycerophospholipid metabolism